KBase model GCF_000993785.2: Glycine, serine and threonine metabolism
Organism: Streptomyces xiamenensis
21 reactions and 37 genes.
The model file names no subsystems; reactions are grouped by the subsystem or pathway that their identifiers have in BiGG, VMH, KEGG or MetaCyc, so a group may be only a fragment of its pathway.

1. ATP:L-aspartate 4-phosphotransferase, EC 2.7.2.4
   ATP + L-Aspartate <=> ADP + 4-Phospho-L-aspartate  (cytosol)
   Genes: SXIM_RS12170

2. L-Aspartate-4-semialdehyde:NADP+ oxidoreductase (phosphorylating), EC 1.2.1.11
   NADPH + H+ + 4-Phospho-L-aspartate => NADP + Phosphate + L-Aspartate4-semialdehyde  (cytosol)
   Genes: SXIM_RS03580

3. L-Homoserine:NAD+ oxidoreductase, EC 1.1.1.3
   NAD + L-Homoserine <=> NADH + H+ + L-Aspartate4-semialdehyde  (cytosol)
   Genes: egtA and SXIM_RS06810

4. L-Homoserine:NADP+ oxidoreductase, EC 1.1.1.3
   NADP + L-Homoserine <=> NADPH + H+ + L-Aspartate4-semialdehyde  (cytosol)
   Genes: egtA and SXIM_RS06810

5. ATP:(R)-glycerate 3-phosphotransferase, EC 2.7.1.31
   ATP + Glycerate <=> ADP + H+ + 3-Phosphoglycerate  (cytosol)
   Genes: murC

6. 3-Phospho-D-glycerate:NAD+ 2-oxidoreductase, EC 1.1.1.95
   NAD + 3-Phosphoglycerate <=> NADH + H+ + 3-Phosphonooxypyruvate  (cytosol)
   Genes: SXIM_RS25355 and SXIM_RS12385 and SXIM_RS00585 and SXIM_RS23990 and SXIM_RS19215 and SXIM_RS21090

7. 3-Phosphoserine:2-oxoglutarate aminotransferase, EC 2.6.1.52
   2-Oxoglutarate + phosphoserine <=> L-Glutamate + 3-Phosphonooxypyruvate  (cytosol)
   Genes: SXIM_RS15835

8. Aminoacetone:oxygen oxidoreductase(deaminating)(flavin-containing), EC 1.4.3.21, 1.4.3.4
   H2O + O2 + Aminoacetone => NH3 + H2O2 + 2-Oxopropanal  (cytosol)
   Genes: SXIM_RS14930

9. ATP:L-homoserine O-phosphotransferase, EC 2.7.1.39
   ATP + L-Homoserine <=> ADP + H+ + O-Phospho-L-homoserine  (cytosol)
   Genes: SXIM_RS13460 and egtC

10. O-phospho-L-homoserine phosphate-lyase (adding water;L-threonine-forming), EC 4.2.3.1, 4.2.99.2
   H2O + O-Phospho-L-homoserine => Phosphate + L-Threonine  (cytosol)
   Genes: SXIM_RS15485 and egtB and SXIM_RS26315

11. L-threonine ammonia-lyase (2-oxobutanoate-forming), EC 4.3.1.19
   L-Threonine => NH3 + 2-Oxobutyrate  (cytosol)
   Genes: SXIM_RS17315

12. L-threonine acetaldehyde-lyase (glycine-forming), EC 4.1.2.5
   L-Threonine <=> Glycine + Acetaldehyde  (cytosol)
   Genes: SXIM_RS25205

13. 5,10-Methylenetetrahydrofolate:glycine hydroxymethyltransferase, EC 2.1.2.1
   H2O + Glycine + 5-10-Methylenetetrahydrofolate <=> L-Serine + Tetrahydrofolate  (cytosol)
   Genes: SXIM_RS20915 and SXIM_RS24460

14. L-serine ammonia-lyase, EC 4.2.1.13, 4.3.1.17, 4.3.1.19
   L-Serine => NH3 + Pyruvate  (cytosol)
   Genes: SXIM_RS20910

15. L-serine hydro-lyase [adding 1-C-(indol-3-yl)glycerol 3-phosphate; L-tryptophan and glyceraldehyde-3-phosphate-forming], EC 4.2.1.20
   L-Serine + Indoleglycerol phosphate => H2O + L-Tryptophan + Glyceraldehyde3-phosphate  (cytosol)
   Genes: SXIM_RS04670 and SXIM_RS04665

16. S-aminomethyldihydrolipoylprotein:(6S)-tetrahydrofolate aminomethyltransferase (ammonia-forming), EC 2.1.2.10
   Tetrahydrofolate + S-Aminomethyldihydrolipoylprotein => NH3 + 5-10-Methylenetetrahydrofolate + Dihydrolipolprotein  (cytosol)
   Genes: SXIM_RS20925 and SXIM_RS20920

17. dihydrolipoylprotein:NAD+ oxidoreductase, EC 1.8.1.4
   NAD + Dihydrolipolprotein <=> NADH + H+ + Lipoylprotein  (cytosol)
   Genes: (SXIM_RS11335 and SXIM_RS17175) or (SXIM_RS20920 and SXIM_RS01360) or SXIM_RS20920

18. glycine:lipoylprotein oxidoreductase (decarboxylating and acceptor-aminomethylating), EC 1.4.4.2
   Glycine + H+ + Lipoylprotein => CO2 + S-Aminomethyldihydrolipoylprotein  (cytosol)
   Genes: SXIM_RS01360

19. glycine:oxygen oxidoreductase (deaminating), EC 1.4.3.19, 1.4.3.2, 1.4.3.3
   H2O + O2 + Glycine => NH3 + H2O2 + Glyoxalate  (cytosol)
   Genes: SXIM_RS05075

20. O-phospho-L-serine phosphohydrolase, EC 3.1.3.3
   H2O + phosphoserine => Phosphate + L-Serine  (cytosol)
   Genes: SXIM_RS03870 and SXIM_RS14620 and SXIM_RS11925 and SXIM_RS13760

21. L-cystathionine cysteine-lyase (deaminating; 2-oxobutanoate-forming), EC 4.4.1.1
   H2O + Cystathionine => NH3 + L-Cysteine + 2-Oxobutyrate  (cytosol)
   Genes: SXIM_RS12885 and SXIM_RS17305

Genes: SXIM_RS20910, SXIM_RS11335, SXIM_RS17175, SXIM_RS20920, SXIM_RS01360, SXIM_RS12170, murC, SXIM_RS20915, SXIM_RS24460, SXIM_RS05075, SXIM_RS14930, egtA, SXIM_RS06810, SXIM_RS03580, SXIM_RS17315, SXIM_RS13460, egtC, SXIM_RS03870, SXIM_RS14620, SXIM_RS11925, SXIM_RS13760, SXIM_RS15485, egtB, SXIM_RS26315, SXIM_RS25355, SXIM_RS12385, SXIM_RS00585, SXIM_RS23990, SXIM_RS19215, SXIM_RS21090, SXIM_RS20925, SXIM_RS12885, SXIM_RS17305, SXIM_RS25205, SXIM_RS04670, SXIM_RS04665, SXIM_RS15835